One subsystem of bin_41 (msysbio/microbetag), a genome-scale metabolic model of an organism or community that the file does not name: 6 reactions and 5 genes.
The model file names no subsystems; reactions are grouped by the subsystem or pathway that their identifiers have in BiGG, VMH, KEGG or MetaCyc, so a group may be only a fragment of its pathway.

reaction | equation | compartment | EC | gene rule | PMID
ATP:D-glycero-beta-D-manno-heptose 1-phosphate adenylyltransferase | D-Glycero-D-manno-heptose1-phosphate + ATP => ADP-D-glycero-D-manno-heptose + PPi | cytosol | 2.7.7.70 | bin_41.peg.3354 or bin_41.peg.3355 or bin_41.peg.3354 or bin_41.peg.3355 | -
(R)-3-Hydroxytetradecanoly-[acyl-carrier-protein]:UDP-N-acetyl-glucosamine 3-O-(3-hydroxytetradecanoyl)transferase | HMA + UDP-N-acetylglucosamine + H+ => UDP-3-O-(beta-hydroxymyristoyl)-N-acetylglucosamine + ACP | cytosol | 2.3.1.129 | bin_41.peg.4198 | -
D-glycero-beta-D-manno-heptose-7-phosphate aldose-ketose-isomerase | Sedoheptulose7-phosphate <=> D-Glycero-D-manno-heptose7-phosphate | cytosol | 5.3.1.28 | bin_41.peg.5401 | -
ATP:D-glycero-beta-D-manno-heptose 7-phosphate 1-phosphotransferase | D-Glycero-D-manno-heptose7-phosphate + ATP => D-Glycero-D-manno-heptose1-7-bisphosphate + ADP + H+ | cytosol | 2.7.1.167 | bin_41.peg.3354 or bin_41.peg.3355 or bin_41.peg.3354 or bin_41.peg.3355 | -
D-glycero-alpha-D-manno-heptose 7-phosphate aldose-ketose-isomerase | Sedoheptulose7-phosphate <=> (5R)-5-[(1R)-1-hydroxy-2-(phosphonatooxy)ethyl]-alpha-D-lyxopyranose | cytosol | 5.3.1.28 | bin_41.peg.5401 | -
ATP:D-glycero-alpha-D-manno-heptose 7-phosphate 1-phosphotransferase | ATP + (5R)-5-[(1R)-1-hydroxy-2-(phosphonatooxy)ethyl]-alpha-D-lyxopyranose => (5R)-5-[(1R)-1-hydroxy-2-(phosphonatooxy)ethyl]-1-O-phosphonato-alpha-D-lyxopyranose + ADP + H+ | cytosol | 2.7.1.168 | bin_41.peg.5274 | -

Subsystem: Lipopolysaccharide biosynthesis